Pathway: Styrene degradation - Novosphingobium sp. Gsoil 351
KEGG pathway nog00643
Organism: Novosphingobium sp. Gsoil 351 (Prokaryotes > Bacteria > Alphaproteobacteria > Novosphingobium)
Genes are placed on KEGG's reference pathway by orthology. The organism may not use every step.
Only part of this genome's gene assignments is listed here.
Class: Metabolism > Xenobiotics biodegradation and metabolism

[Reactions]
- 4-Maleylacetoacetate <=> 4-Fumarylacetoacetate (R03181, EC 5.2.1.2). Catalysed by maleylacetoacetate isomerase: maiA (GKE62_13070).
- 4-Fumarylacetoacetate => Fumarate + Acetoacetate. Acetoacetate + Fumarate <=> 4-Fumarylacetoacetate + H2O (R01364, EC 3.7.1.2). Catalysed by fumarylacetoacetate (FAA) hydrolase: GKE62_13060.
- 3-Vinylcatechol => 2-Hydroxy-6-oxoocta-2,4,7-trienoate. 3-Vinylcatechol + Oxygen <=> 2-Hydroxy-6-oxoocta-2,4,7-trienoate (R05404, EC 1.13.11.2). Catalysed by catechol 2,3-dioxygenase: GKE62_05110.
- 2-Hydroxy-6-oxoocta-2,4,7-trienoate => Acrylic acid + 2-Hydroxy-2,4-pentadienoate. 2-Hydroxy-6-oxoocta-2,4,7-trienoate + H2O <=> 2-Hydroxy-2,4-pentadienoate + Acrylic acid (R05362, EC 3.7.1.9). Catalysed by 2-hydroxymuconate-semialdehyde hydrolase: GKE62_05115.
- Phenylacetaldehyde => Phenylacetic acid. Phenylacetaldehyde + NAD+ + H2O <=> Phenylacetic acid + NADH + H+ (R02536, EC 1.2.1.39). Catalysed by phenylacetaldehyde dehydrogenase: GKE62_16295.
